FNEF8-bin_25_2 (celawson87/reverseEcology): Nicotinate and nicotinamide metabolism
Organism: an organism or community that the file does not name
11 reactions and 10 genes.
The model file names no subsystems; reactions are grouped by the subsystem or pathway that their identifiers have in BiGG, VMH, KEGG or MetaCyc, so a group may be only a fragment of its pathway.

- H+ + PRPP + Quinolinate -> CO2 + PPi + Nicotinate ribonucleotide in the cytosol. Nicotinate nucleotide pyrophosphate phosphoribosyltransferase carboxylating (EC 2.4.2.19), encoded by FNEF8-bin_25_2_._CDS_._8300 or FNEF8-bin_25_2_._CDS_._8648.
- H2O + Nicotinate ribonucleotide -> Phosphate + Nicotinate D-ribonucleoside in the cytosol. Nicotinate D-ribonucleotide phosphohydrolase (EC 3.1.3.5), encoded by FNEF8-bin_25_2_._CDS_._9145.
- Phosphate + Nicotinate D-ribonucleoside <-> H+ + Niacin + Ribose 1-phosphate in the cytosol. Nicotinate D-ribonucleoside:orthophosphate ribosyltransferase (EC 2.4.2.1), encoded by FNEF8-bin_25_2_._CDS_._6045 or FNEF8-bin_25_2_._CDS_._8568.
- Phosphate + N-Ribosylnicotinamide <-> H+ + Nicotinamide + Ribose 1-phosphate in the cytosol. N-Ribosylnicotinamide:orthophosphate ribosyltransferase (EC 2.4.2.1), encoded by FNEF8-bin_25_2_._CDS_._8568 or FNEF8-bin_25_2_._CDS_._6045.
- ATP + Nicotinate ribonucleotide <-> PPi + Deamido-NAD in the cytosol. ATP:nicotinamide-nucleotide adenylyltransferase (EC 2.7.7.1, 2.7.7.18), encoded by FNEF8-bin_25_2_._CDS_._8652 or FNEF8-bin_25_2_._CDS_._8652.
- H2O + ATP + L-Glutamine + Deamido-NAD -> NAD + PPi + AMP + L-Glutamate + 2 H+ in the cytosol. Deamido-NAD+:L-glutamine amido-ligase (AMP-forming) (EC 6.3.5.1), encoded by FNEF8-bin_25_2_._CDS_._6837.
- ATP + NH3 + Deamido-NAD -> NAD + PPi + AMP + 2 H+ in the cytosol. deamido NAD ammonia ligase AMP forming (EC 6.3.1.5, 6.3.5.1), encoded by FNEF8-bin_25_2_._CDS_._6837.
- ATP + NAD <-> NADP + ADP + H+ in the cytosol. ATP:NAD+ 2'-phosphotransferase (EC 2.7.1.23), encoded by FNEF8-bin_25_2_._CDS_._8903.
- H2O + Nicotinamide ribonucleotide -> Phosphate + N-Ribosylnicotinamide in the cytosol. Nicotinamide ribonucleotide phosphohydrolase (EC 3.1.3.5), encoded by FNEF8-bin_25_2_._CDS_._9145.
- ATP + N-Ribosylnicotinamide <-> ADP + H+ + Nicotinamide ribonucleotide in the cytosol. ATP:N-ribosylnicotinamide 5'-phosphotransferase (EC 2.7.1.22), encoded by FNEF8-bin_25_2_._CDS_._9065 or FNEF8-bin_25_2_._CDS_._5552.
- ATP + Nicotinamide ribonucleotide <-> NAD + PPi in the cytosol. ATP:nicotinamide-nucleotide adenylyltransferase (EC 2.7.7.1, 2.7.7.18), encoded by FNEF8-bin_25_2_._CDS_._8652.

Genes: FNEF8-bin_25_2_._CDS_._9145, FNEF8-bin_25_2_._CDS_._6837, FNEF8-bin_25_2_._CDS_._8300, FNEF8-bin_25_2_._CDS_._8648, FNEF8-bin_25_2_._CDS_._8652, FNEF8-bin_25_2_._CDS_._8568, FNEF8-bin_25_2_._CDS_._6045, FNEF8-bin_25_2_._CDS_._9065, FNEF8-bin_25_2_._CDS_._5552, FNEF8-bin_25_2_._CDS_._8903